Polyketide sugar unit biosynthesis - Acidithiobacillus caldus SM-1
KEGG pathway acu00523
Organism: Acidithiobacillus caldus SM-1 (Prokaryotes > Bacteria > other Pseudomonadota > Acidithiobacillus)
Derived from the reference map by orthology, which does not show that the pathway is active here.
Class: Metabolism > Metabolism of terpenoids and polyketides

dTDP-L-Rha biosynthesis, Glc-1P => dTDP-L-Rha (module M00793, complete in this genome)
1) D-Glucose 1-phosphate => dTDP-glucose. dTTP + D-Glucose 1-phosphate <=> Diphosphate + dTDP-glucose (R02328, EC 2.7.7.24). Catalysed by glucose-1-phosphate thymidylyltransferase: Atc_0391.
2) dTDP-glucose => dTDP-4-oxo-6-deoxy-D-glucose. dTDP-glucose <=> dTDP-4-oxo-6-deoxy-D-glucose + H2O (R06513, EC 4.2.1.46). Catalysed by dTDP-glucose 4,6-dehydratase: Atc_0386.
3) dTDP-4-oxo-6-deoxy-D-glucose <=> dTDP-4-dehydro-beta-L-rhamnose (R06514, EC 5.1.3.13). Catalysed by dTDP-4-dehydrorhamnose 3,5-epimerase: Atc_0390.
4) dTDP-4-dehydro-beta-L-rhamnose => dTDP-L-rhamnose. dTDP-L-rhamnose + NADP+ <=> dTDP-4-dehydro-beta-L-rhamnose + NADPH + H+ (R02777, EC 1.1.1.133). Catalysed by dTDP-4-dehydrorhamnose reductase: Atc_0387.

Modules complete in this genome
* dTDP-L-Rha biosynthesis, Glc-1P => dTDP-L-Rha (M00793)
